One subsystem of iNJ661_middlebrook_ficha2 (rocobull/Trabalho_BS_Grupo1), a genome-scale metabolic model of an organism or community that the file does not name: 3 reactions.
The model file names no subsystems; reactions are grouped by the subsystem or pathway that their identifiers have in BiGG, VMH, KEGG or MetaCyc, so a group may be only a fragment of its pathway.

reaction | equation | compartment | EC | gene rule | PMID
carboxylic acid dissociation | CO2 + H2O <=> carbonic acid | cytoplasm | - | - | -
nitrite reductase (NADH) | 4 H+ + 3 NADH + Nitrite => H2O + 3 NAD+ + Ammonium hydroxide | cytoplasm | - | - | -
nitrite reductase (NADPH) | 4 H+ + 3 NADPH + Nitrite => H2O + 3 NADP+ + Ammonium hydroxide | cytoplasm | 1.7.1.4 | - | -

Subsystem: Nitrogen metabolism